Pathway: Purine metabolism - Pseudomonas sp. SXM-1
KEGG pathway pssx00230
Organism: Pseudomonas sp. SXM-1 (Prokaryotes > Bacteria > other Gammaproteobacteria > Pseudomonas)
The steps and any description are KEGG's general ones. This genome's genes are matched to them by orthology.
Only part of this genome's gene assignments is listed here.
Class: Metabolism > Nucleotide metabolism

## De novo purine biosynthesis, PRPP + glutamine => IMP (module M00048, complete in this genome)
(1) 5-Phospho-alpha-D-ribose 1-diphosphate + L-Glutamine => 5-Phosphoribosylamine. 5-Phosphoribosylamine + Diphosphate + L-Glutamate <=> L-Glutamine + 5-Phospho-alpha-D-ribose 1-diphosphate + H2O (R01072, EC 2.4.2.14). Catalysed by amidophosphoribosyltransferase: purF (DCC84_10740).
(2) 5-Phosphoribosylamine => 5'-Phosphoribosylglycinamide. ATP + 5-Phosphoribosylamine + Glycine <=> ADP + Orthophosphate + 5'-Phosphoribosylglycinamide (R04144, EC 6.3.4.13). Catalysed by phosphoribosylamine---glycine ligase: purD (DCC84_03230).
(3) 5'-Phosphoribosylglycinamide => 5'-Phosphoribosyl-N-formylglycinamide. 10-Formyltetrahydrofolate + 5'-Phosphoribosylglycinamide <=> Tetrahydrofolate + 5'-Phosphoribosyl-N-formylglycinamide (R04325, EC 2.1.2.2). Catalysed by phosphoribosylglycinamide formyltransferase 1: purN (DCC84_08020).
(4) 5'-Phosphoribosyl-N-formylglycinamide => 2-(Formamido)-N1-(5'-phosphoribosyl)acetamidine. ATP + 5'-Phosphoribosyl-N-formylglycinamide + L-Glutamine + H2O <=> ADP + Orthophosphate + 2-(Formamido)-N1-(5'-phosphoribosyl)acetamidine + L-Glutamate (R04463, EC 6.3.5.3). Catalysed by phosphoribosylformylglycinamidine synthase: purL (DCC84_05710).
(5) 2-(Formamido)-N1-(5'-phosphoribosyl)acetamidine => Aminoimidazole ribotide. ATP + 2-(Formamido)-N1-(5'-phosphoribosyl)acetamidine <=> ADP + Orthophosphate + Aminoimidazole ribotide (R04208, EC 6.3.3.1). Catalysed by phosphoribosylformylglycinamidine cyclo-ligase: purM (DCC84_08025).
(6) Aminoimidazole ribotide => 5-Carboxyamino-1-(5-phospho-D-ribosyl)imidazole. Reaction R07404.
(7) 5-Carboxyamino-1-(5-phospho-D-ribosyl)imidazole <=> 1-(5-Phospho-D-ribosyl)-5-amino-4-imidazolecarboxylate (R07405, EC 5.4.99.18). Catalysed by 5-(carboxyamino)imidazole ribonucleotide mutase: purE (DCC84_33420).
(8) 1-(5-Phospho-D-ribosyl)-5-amino-4-imidazolecarboxylate <=> 1-(5'-Phosphoribosyl)-5-amino-4-(N-succinocarboxamide)-imidazole. ATP + 1-(5-Phospho-D-ribosyl)-5-amino-4-imidazolecarboxylate + L-Aspartate <=> ADP + Orthophosphate + 1-(5'-Phosphoribosyl)-5-amino-4-(N-succinocarboxamide)-imidazole (R04591, EC 6.3.2.6). Catalysed by phosphoribosylaminoimidazole-succinocarboxamide synthase: purC (DCC84_07375).
(9) 1-(5'-Phosphoribosyl)-5-amino-4-(N-succinocarboxamide)-imidazole <=> 1-(5'-Phosphoribosyl)-5-amino-4-imidazolecarboxamide. 1-(5'-Phosphoribosyl)-5-amino-4-(N-succinocarboxamide)-imidazole <=> Fumarate + 1-(5'-Phosphoribosyl)-5-amino-4-imidazolecarboxamide (R04559, EC 4.3.2.2). Catalysed by adenylosuccinate lyase: purB (DCC84_21560).
(10) 1-(5'-Phosphoribosyl)-5-amino-4-imidazolecarboxamide => 1-(5'-Phosphoribosyl)-5-formamido-4-imidazolecarboxamide. 10-Formyltetrahydrofolate + 1-(5'-Phosphoribosyl)-5-amino-4-imidazolecarboxamide <=> Tetrahydrofolate + 1-(5'-Phosphoribosyl)-5-formamido-4-imidazolecarboxamide (R04560, EC 2.1.2.3). Catalysed by phosphoribosylaminoimidazolecarboxamide formyltransferase / IMP cyclohydrolase: purH (DCC84_03235).
(11) 1-(5'-Phosphoribosyl)-5-formamido-4-imidazolecarboxamide <=> IMP. IMP + H2O <=> 1-(5'-Phosphoribosyl)-5-formamido-4-imidazolecarboxamide (R01127, EC 3.5.4.10). Catalysed by phosphoribosylaminoimidazolecarboxamide formyltransferase / IMP cyclohydrolase: purH.

## Purine degradation, xanthine => urea (module M00546, partly present)
(1) Xanthine => Urate. Reaction R02103 or R02107.
(2) Urate => 5-Hydroxyisourate. Reaction R02106 or R09514.
(3) 5-Hydroxyisourate => 5-Hydroxy-2-oxo-4-ureido-2,5-dihydro-1H-imidazole-5-carboxylate. 5-Hydroxyisourate + H2O <=> 5-Hydroxy-2-oxo-4-ureido-2,5-dihydro-1H-imidazole-5-carboxylate (R06601, EC 3.5.2.17). Catalysed by 5-hydroxyisourate hydrolase: uraH (DCC84_09800).
(4) 5-Hydroxy-2-oxo-4-ureido-2,5-dihydro-1H-imidazole-5-carboxylate => (S)-Allantoin. 5-Hydroxy-2-oxo-4-ureido-2,5-dihydro-1H-imidazole-5-carboxylate <=> (S)-Allantoin + CO2 (R06604, EC 4.1.1.97). Catalysed by 2-oxo-4-hydroxy-4-carboxy-5-ureidoimidazoline decarboxylase: uraD (DCC84_09785).
(5) (S)-Allantoin <=> Allantoate. (S)-Allantoin + H2O <=> Allantoate (R02425, EC 3.5.2.5). Catalysed by allantoinase: puuE (DCC84_09790).
(6) Allantoate <=> Urea. Allantoate + H2O <=> (S)-Ureidoglycolate + Urea (R02422, EC 3.5.3.4). Catalysed by allantoicase: alc (DCC84_09780).

## Guanine ribonucleotide biosynthesis, IMP => GDP,GTP (module M00050, partly present)
(1) IMP => Xanthosine 5'-phosphate. IMP + NAD+ + H2O <=> Xanthosine 5'-phosphate + NADH + H+ (R01130, EC 1.1.1.205). Catalysed by IMP dehydrogenase: guaB (DCC84_05665).
(2) Xanthosine 5'-phosphate => GMP. ATP + Xanthosine 5'-phosphate + Ammonia <=> AMP + Diphosphate + GMP (R01230, EC 6.3.5.2). Catalysed by GMP synthase (glutamine-hydrolysing): guaA (DCC84_05670). Alternatively: ATP + Xanthosine 5'-phosphate + L-Glutamine + H2O <=> AMP + Diphosphate + GMP + L-Glutamate (R01231, EC 6.3.5.2). Catalysed by GMP synthase (glutamine-hydrolysing): guaA.
(3) GMP <=> GDP. Reaction R00332.
(4) GDP <=> GTP. Reaction R00330.

## Further reactions
  IMP => Inosine. IMP + H2O <=> Inosine + Orthophosphate (R01126, EC 3.1.3.5). Catalysed by 5'/3'-nucleotidase: surE (DCC84_06380).
  AMP => Adenosine. AMP + H2O <=> Adenosine + Orthophosphate (R00183, EC 3.1.3.5). Catalysed by 5'/3'-nucleotidase: surE.
  N6-(1,2-Dicarboxyethyl)-AMP => AMP. N6-(1,2-Dicarboxyethyl)-AMP <=> Fumarate + AMP (R01083, EC 4.3.2.2). Catalysed by adenylosuccinate lyase: purB.
  GMP => Guanosine. GMP + H2O <=> Guanosine + Orthophosphate (R01227, EC 3.1.3.5). Catalysed by 5'/3'-nucleotidase: surE.
  1-(5'-Phosphoribosyl)-5-amino-4-imidazolecarboxamide <=> 5-Amino-4-imidazolecarboxyamide. 1-(5'-Phosphoribosyl)-5-amino-4-imidazolecarboxamide + Diphosphate <=> 5-Amino-4-imidazolecarboxyamide + 5-Phospho-alpha-D-ribose 1-diphosphate (R04378, EC 2.4.2.7). Catalysed by adenine phosphoribosyltransferase: DCC84_08575.
  AMP => Adenine. AMP + H2O <=> Adenine + D-Ribose 5-phosphate (R00182, EC 3.2.2.4). Catalysed by AMP nucleosidase: amn (DCC84_29840).
  Adenine => Hypoxanthine. Adenine + H2O <=> Hypoxanthine + Ammonia (R01244, EC 3.5.4.2). Catalysed by adenine deaminase: DCC84_03510.
  dAMP <=> Deoxyadenosine. dAMP + H2O <=> Deoxyadenosine + Orthophosphate (R02088, EC 3.1.3.5). Catalysed by 5'/3'-nucleotidase: surE.
  AMP <=> Adenine. AMP + Diphosphate <=> Adenine + 5-Phospho-alpha-D-ribose 1-diphosphate (R00190, EC 2.4.2.7). Catalysed by adenine phosphoribosyltransferase: DCC84_08575.
  Xanthosine 5'-phosphate => Xanthosine. Xanthosine 5'-phosphate + H2O <=> Xanthosine + Orthophosphate (R02719, EC 3.1.3.5). Catalysed by 5'/3'-nucleotidase: surE.
  (S)-Ureidoglycolate <=> Urea + Glyoxylate. (S)-Ureidoglycolate <=> Glyoxylate + Urea (R00776, EC 4.3.2.3). Catalysed by ureidoglycolate lyase: DCC84_09775.
  Urea => HCO3- + Ammonia. Urea + 2 H2O <=> HCO3- + 2 Ammonia (R13420, EC 3.5.1.5). Catalysed by urease subunit alpha: ureC (DCC84_03065); urease subunit gamma: ureA (DCC84_03085).
  ATP => AMP. ATP + H2O <=> AMP + Diphosphate (R00087, EC 3.6.1.9). Catalysed by nucleoside triphosphate diphosphatase: mazG (DCC84_07995).
  3',5'-Cyclic AMP => AMP. 3',5'-Cyclic AMP + H2O <=> AMP (R00191, EC 3.1.4.53). Catalysed by 3',5'-cyclic-AMP phosphodiesterase: cpdA (DCC84_02615).
  dGTP => dGMP. dGTP + H2O <=> dGMP + Diphosphate (R01855, EC 3.6.1.-). Catalysed by XTP/dITP diphosphohydrolase: rdgB (DCC84_31920).
  dGMP <=> Deoxyguanosine. dGMP + H2O <=> Deoxyguanosine + Orthophosphate (R01968, EC 3.1.3.5). Catalysed by 5'/3'-nucleotidase: surE.
  N6-Succino-2-amino-2'-deoxyadenylate => dZMP. N6-Succino-2-amino-2'-deoxyadenylate <=> dZMP + Fumarate (R12851, EC 4.3.2.2). Catalysed by adenylosuccinate lyase: purB.
  GTP => GMP. GTP + H2O <=> GMP + Diphosphate (R00426, EC 3.6.1.9). Catalysed by nucleoside triphosphate diphosphatase: mazG.
  GTP => Guanosine 3'-diphosphate 5'-triphosphate. ATP + GTP <=> AMP + Guanosine 3'-diphosphate 5'-triphosphate (R00429, EC 2.7.6.5). Catalysed by GTP pyrophosphokinase: relA (DCC84_07990); GTP diphosphokinase / guanosine-3',5'-bis(diphosphate) 3'-diphosphatase: spoT (DCC84_33090).
  Guanosine 3'-diphosphate 5'-triphosphate <=> Guanosine 3',5'-bis(diphosphate). Guanosine 3'-diphosphate 5'-triphosphate + H2O <=> Guanosine 3',5'-bis(diphosphate) + Orthophosphate (R03409, EC 3.6.1.11, 3.6.1.40). Catalysed by exopolyphosphatase / guanosine-5'-triphosphate,3'-diphosphate pyrophosphatase: ppx (DCC84_32660).
  Guanosine 3',5'-bis(diphosphate) <=> GDP. Guanosine 3',5'-bis(diphosphate) + H2O <=> GDP + Diphosphate (R00336, EC 3.1.7.2). Catalysed by GTP diphosphokinase / guanosine-3',5'-bis(diphosphate) 3'-diphosphatase: spoT.
  ITP => IMP. ITP + H2O <=> IMP + Diphosphate (R00720, EC 3.6.1.66). Catalysed by XTP/dITP diphosphohydrolase: rdgB; nucleoside triphosphate diphosphatase: mazG.
  ADP-ribose => D-Ribose 5-phosphate. ADP-ribose + H2O <=> AMP + D-Ribose 5-phosphate (R01054, EC 3.6.1.13, 3.6.1.-). Catalysed by ADP-ribose diphosphatase: DCC84_02605; ADP compounds hydrolase: nudE (DCC84_01375).
  XTP => Xanthosine 5'-phosphate. XTP + H2O <=> Xanthosine 5'-phosphate + Diphosphate (R02720, EC 3.6.1.66). Catalysed by XTP/dITP diphosphohydrolase: rdgB.
  dITP => 2'-Deoxyinosine 5'-phosphate. dITP + H2O <=> 2'-Deoxyinosine 5'-phosphate + Diphosphate (R03531, EC 3.6.1.66). Catalysed by XTP/dITP diphosphohydrolase: rdgB.
  3'-AMP => Adenosine. 3'-AMP + H2O <=> Adenosine + Orthophosphate (R01562, EC 3.1.3.6). Catalysed by 5'/3'-nucleotidase: surE.
  Guanosine 3'-phosphate => Guanosine. Guanosine 3'-phosphate + H2O <=> Guanosine + Orthophosphate (R02148, EC 3.1.3.6). Catalysed by 5'/3'-nucleotidase: surE.
  Sulfate => Adenylyl sulfate. ATP + Sulfate <=> Diphosphate + Adenylyl sulfate (R00529, EC 2.7.7.4). Catalysed by bifunctional enzyme CysN/CysC: cysN (DCC84_04775); sulfate adenylyltransferase subunit 2: cysD (DCC84_04770).
  Adenylyl sulfate => 3'-Phosphoadenylyl sulfate. ATP + Adenylyl sulfate <=> ADP + 3'-Phosphoadenylyl sulfate (R00509, EC 2.7.1.25). Catalysed by bifunctional enzyme CysN/CysC: cysN.

## Modules complete in this genome
  De novo purine biosynthesis, PRPP + glutamine => IMP (M00048)
  Adenine ribonucleotide biosynthesis, IMP => ADP,ATP (M00049)
